1261636.0 (lanl/friendlyNets): Glycerolipid metabolism
Organism: Anaerostipes sp. 494a
5 reactions and 10 genes.
The model file names no subsystems; reactions are grouped by the subsystem or pathway that their identifiers have in BiGG, VMH, KEGG or MetaCyc, so a group may be only a fragment of its pathway.

- NAD + Glycerol ⇌ Glycerone + NADH + H+ in the cytosol. glycerol:NAD+ 2-oxidoreductase (EC 1.1.1.6), encoded by WP_075760275.1 or WP_192846091.1.
- ATP + Glycerone → ADP + H+ + Glycerone-phosphate in the cytosol. ATP:glycerone phosphotransferase (EC 2.7.1.29), encoded by WP_075760223.1 or WP_075759971.1 or WP_075760107.1 or WP_075760222.1.
- ATP + Glycerol → ADP + H+ + Glycerol-3-phosphate in the cytosol. ATP:glycerol 3-phosphotransferase (EC 2.7.1.30), encoded by WP_075758393.1.
- NAD + Glycerol ⇌ NADH + H+ + D-Glyceraldehyde in the cytosol. Glycerol:NAD+ oxidoreductase (EC 1.1.1.-, 1.1.1.1, 1.1.1.21), encoded by WP_075760331.1 or WP_075759907.1.
- H2O + NAD + D-Glyceraldehyde → NADH + 2 H+ + Glycerate in the cytosol. D-Glyceraldehyde:NAD+ oxidoreductase (EC 1.2.1.3), encoded by WP_075758651.1.

Genes: WP_075760275.1, WP_192846091.1, WP_075758393.1, WP_075760331.1, WP_075759907.1, WP_075760223.1, WP_075759971.1, WP_075760107.1, WP_075760222.1, WP_075758651.1